KBase model GCF_000020485.1: Glycine, serine and threonine metabolism
Organism: Halothermothrix orenii H 168
20 reactions and 22 genes.
The model file names no subsystems; reactions are grouped by the subsystem or pathway that their identifiers have in BiGG, VMH, KEGG or MetaCyc, so a group may be only a fragment of its pathway.

1. ATP:L-aspartate 4-phosphotransferase (rxn00337_c0), EC 2.7.2.4
   ATP + L-Aspartate <=> ADP + 4-Phospho-L-aspartate  (cytosol)
   Genes: HORE_RS04230 and HORE_RS04550

2. L-Aspartate-4-semialdehyde:NADP+ oxidoreductase (phosphorylating) (rxn01643_c0), EC 1.2.1.11
   NADPH + H+ + 4-Phospho-L-aspartate => NADP + Phosphate + L-Aspartate4-semialdehyde  (cytosol)
   Genes: HORE_RS04545

3. L-Homoserine:NAD+ oxidoreductase (rxn01301_c0), EC 1.1.1.3
   NAD + L-Homoserine <=> NADH + H+ + L-Aspartate4-semialdehyde  (cytosol)
   Genes: HORE_RS04220

4. L-Homoserine:NADP+ oxidoreductase (rxn01302_c0), EC 1.1.1.3
   NADP + L-Homoserine <=> NADPH + H+ + L-Aspartate4-semialdehyde  (cytosol)
   Genes: HORE_RS04220

5. ATP:(R)-glycerate 3-phosphotransferase (rxn01102_c0), EC 2.7.1.31
   ATP + Glycerate <=> ADP + H+ + 3-Phosphoglycerate  (cytosol)
   Genes: HORE_RS11890

6. 3-Phospho-D-glycerate:NAD+ 2-oxidoreductase (rxn01101_c0), EC 1.1.1.95
   NAD + 3-Phosphoglycerate <=> NADH + H+ + 3-Phosphonooxypyruvate  (cytosol)
   Genes: HORE_RS08975 and HORE_RS06045

7. D-Glycerate:NADP+ 2-oxidoreductase (rxn01013_c0), EC 1.1.1.79, 1.1.1.81
   NADP + Glycerate <=> NADPH + H+ + Hydroxypyruvate  (cytosol)
   Genes: HORE_RS11315

8. D-Glycerate:NAD+ 2-oxidoreductase (rxn01011_c0), EC 1.1.1.26, 1.1.1.29, 1.1.1.81
   NAD + Glycerate <=> NADH + H+ + Hydroxypyruvate  (cytosol)
   Genes: HORE_RS11315

9. ATP:L-homoserine O-phosphotransferase (rxn01300_c0), EC 2.7.1.39
   ATP + L-Homoserine <=> ADP + H+ + O-Phospho-L-homoserine  (cytosol)
   Genes: HORE_RS04215

10. O-phospho-L-homoserine phosphate-lyase (adding water;L-threonine-forming) (rxn01069_c0), EC 4.2.3.1, 4.2.99.2
   H2O + O-Phospho-L-homoserine => Phosphate + L-Threonine  (cytosol)
   Genes: HORE_RS04225

11. L-threonine ammonia-lyase (2-oxobutanoate-forming) (rxn00737_c0), EC 4.3.1.19
   L-Threonine => NH3 + 2-Oxobutyrate  (cytosol)
   Genes: HORE_RS04900

12. L-threonine acetaldehyde-lyase (glycine-forming) (rxn00541_c0), EC 4.1.2.5
   L-Threonine <=> Glycine + Acetaldehyde  (cytosol)
   Genes: HORE_RS10315

13. 5,10-Methylenetetrahydrofolate:glycine hydroxymethyltransferase (rxn00692_c0), EC 2.1.2.1
   H2O + Glycine + 5-10-Methylenetetrahydrofolate <=> L-Serine + Tetrahydrofolate  (cytosol)
   Genes: HORE_RS08410

14. L-serine ammonia-lyase (rxn00165_c0), EC 4.2.1.13, 4.3.1.17, 4.3.1.19
   L-Serine => NH3 + Pyruvate  (cytosol)
   Genes: HORE_RS08515 and HORE_RS08510

15. L-serine hydro-lyase [adding 1-C-(indol-3-yl)glycerol 3-phosphate; L-tryptophan and glyceraldehyde-3-phosphate-forming] (rxn01964_c0), EC 4.2.1.20
   L-Serine + Indoleglycerol phosphate => H2O + L-Tryptophan + Glyceraldehyde3-phosphate  (cytosol)
   Genes: HORE_RS05925

16. S-aminomethyldihydrolipoylprotein:(6S)-tetrahydrofolate aminomethyltransferase (ammonia-forming) (rxn06600_c0), EC 2.1.2.10
   Tetrahydrofolate + S-Aminomethyldihydrolipoylprotein => NH3 + 5-10-Methylenetetrahydrofolate + Dihydrolipolprotein  (cytosol)
   Genes: HORE_RS12135 and HORE_RS12140

17. dihydrolipoylprotein:NAD+ oxidoreductase (rxn06493_c0), EC 1.8.1.4
   NAD + Dihydrolipolprotein <=> NADH + H+ + Lipoylprotein  (cytosol)
   Genes: HORE_RS10875 or HORE_RS12135 or (HORE_RS12135 and HORE_RS12130 and HORE_RS12125)

18. glycine:lipoylprotein oxidoreductase (decarboxylating and acceptor-aminomethylating) (rxn06377_c0), EC 1.4.4.2
   Glycine + H+ + Lipoylprotein => CO2 + S-Aminomethyldihydrolipoylprotein  (cytosol)
   Genes: HORE_RS12125 or HORE_RS12130

19. Succinyl-CoA:glycine C-succinyl-transferase(decarboxylating) (rxn00599_c0), EC 2.3.1.37
   Glycine + H+ + Succinyl-CoA => CoA + CO2 + 5-Aminolevulinate  (cytosol)

20. O-phospho-L-serine phosphohydrolase (rxn00420_c0), EC 3.1.3.3
   H2O + phosphoserine => Phosphate + L-Serine  (cytosol)
   Genes: HORE_RS12430